One subsystem of KBase model GCF_000017565.1, a genome-scale metabolic model of Parvibaculum lavamentivorans DS-1: 8 reactions and 8 genes.
The model file names no subsystems; reactions are grouped by the subsystem or pathway that their identifiers have in BiGG, VMH, KEGG or MetaCyc, so a group may be only a fragment of its pathway.

- 1-deoxy-D-xylulose5-phosphate + 3-Amino-2-oxopropyl phosphate => 2 H2O + Phosphate + H+ + Pyridoxine phosphate in the cytosol. pyridoxine 5'-phosphate synthase (EC 2.6.99.2), encoded by PLAV_RS14580. KEGG R05838.
- O2 + Pyridoxine phosphate => Pyridoxal phosphate + H2O2 in the cytosol. Pyridoxine 5-phosphate:oxygen oxidoreductase (deaminating) (EC 1.4.3.5), encoded by PLAV_RS04020 and PLAV_RS18725. KEGG R00278.
- H2O + NAD + D-Erythrose4-phosphate => NADH + 2 H+ + 4-Phosphoerythronate in the cytosol. D-erythrose 4-phosphate:NAD+ oxidoreductase (EC 1.2.1.72), encoded by PLAV_RS10665. KEGG R01825.
- H2O + O2 + Pyridoxamine phosphate => NH3 + Pyridoxal phosphate + H2O2 in the cytosol. Pyridoxamine-5'-phosphate:oxygen oxidoreductase (deaminating) (EC 1.4.3.5), encoded by PLAV_RS04020 and PLAV_RS18725. KEGG R00277.
- NAD + 4-(Phosphonooxy)-threonine <=> NADH + H+ + 2-Amino-3-oxo-4-phosphonooxybutyrate in the cytosol. NAD-dependent threonine 4-phosphate dehydrogenase (EC 1.1.1.262), encoded by PLAV_RS08945 and PLAV_RS16985. KEGG R05681.
- H2O + 4-(Phosphonooxy)-threonine => Phosphate + 4-Hydroxy-L-threonine in the cytosol. O-Phospho-4-hydroxy-L-threonine phospho-lyase (adding water) (EC 4.2.3.1), encoded by PLAV_RS03445. KEGG R05086.
- 2-Oxoglutarate + 4-(Phosphonooxy)-threonine <=> L-Glutamate + 2-Oxo-3-hydroxy-4-phosphobutanoate in the cytosol. O-Phospho-4-hydroxy-L-threonine:2-oxoglutarate aminotransferase (EC 2.6.1.52), encoded by PLAV_RS10815. KEGG R05085.
- L-Glutamine + Glyceraldehyde3-phosphate + D-Ribulose5-phosphate => 3 H2O + Phosphate + Pyridoxal phosphate + L-Glutamate + H+ in the cytosol. Pyridoxal 5-phosphate synthase, no gene assigned.

Subsystem: Vitamin B6 metabolism